One subsystem of AGORA2 Enterococcus faecium EnGen0318, a genome-scale metabolic model of Enterococcus faecium EnGen0318, version 2.01: 3 reactions and 5 genes.

reaction | equation | compartment | EC | gene rule | PMID
O-Acylcarnitine acylhydrolase | H2O + O-Acylcarnitine ⇌ R total + L-Carnitine + H+ | cytosol | - | UKI_RS08980 | -
Acetyl Coenzyme A Acp Transacylase | acyl carrier protein + Acetyl-CoA ⇌ Acetyl-ACP + CoA | cytosol | 2.3.1.38 | UKI_RS11930 and UKI_RS11910 | -
Palmitoyl-CoA:retinol O-acyltransferase | O2 + Palmitoyl-CoA (n-C16:0CoA) + All-trans-Retinol → Retinyl Palmitate + CoA + H2O | cytosol | - | UKI_RS10595 or pta | -

Genes: UKI_RS08980, UKI_RS11930, UKI_RS11910, UKI_RS10595, pta

Subsystem: Fatty acid oxidation